Model Exported from COBRA Toolbox (pwendering/COMMIT): Reactions with no subsystem (part 2 of 9)
Organism: an organism or community that the file does not name
1821 reactions and 985 genes.

185. MNXR94941_c
   H+ + 3-Oxodecanoyl-[acyl-carrier protein] + NADPH -> NADP+ + (R)-3-Hydroxydecanoyl-[acyl-carrier protein]  (cytosol)
   Genes: Soil750|Soil750.peg.1150

186. MNXR94876_c
   (R)-3-Hydroxydecanoyl-[acyl-carrier protein] -> H2O + Trans-Dec-2-enoyl-[acyl-carrier protein]  (cytosol)
   Genes: Soil750|Soil750.peg.5133

187. MNXR97845_c
   H+ + NADH + Trans-Dec-2-enoyl-[acyl-carrier protein] -> NAD+ + Decanoyl-ACP (n-C10:0ACP)  (cytosol)
   Genes: Soil750|Soil750.peg.2692

188. MNXR94955_c
   H+ + Malonyl-[acyl-carrier protein] + Decanoyl-ACP (n-C10:0ACP) -> CO2 + 3-Oxododecanoyl-[acyl-carrier protein] + Acyl carrier protein  (cytosol)
   Genes: Soil750|Soil750.peg.2405 or Soil750|Soil750.peg.3868 or Soil750|Soil750.peg.3872

189. MNXR94942_c
   H+ + 3-Oxododecanoyl-[acyl-carrier protein] + NADPH <-> (R)-3-Hydroxydodecanoyl-[acyl-carrier protein] + NADP+  (cytosol)
   Genes: Soil750|Soil750.peg.235 or Soil750|Soil750.peg.3974 or Soil750|Soil750.peg.965

190. MNXR94877_c
   (R)-3-Hydroxydodecanoyl-[acyl-carrier protein] -> H2O + Trans-Dodec-2-enoyl-[acyl-carrier protein]  (cytosol)
   Genes: Soil750|Soil750.peg.5133

191. MNXR97847_c
   H+ + NADH + Trans-Dodec-2-enoyl-[acyl-carrier protein] -> NAD+ + Dodecanoyl-ACP (n-C12:0ACP)  (cytosol)
   Genes: Soil750|Soil750.peg.2692

192. MNXR94957_c
   H+ + Malonyl-[acyl-carrier protein] + Dodecanoyl-ACP (n-C12:0ACP) -> CO2 + 3-Oxotetradecanoyl-[acyl-carrier protein] + Acyl carrier protein  (cytosol)
   Genes: Soil750|Soil750.peg.2405 or Soil750|Soil750.peg.3868 or Soil750|Soil750.peg.3872

193. MNXR94944_c
   H+ + 3-Oxotetradecanoyl-[acyl-carrier protein] + NADPH -> NADP+ + (R)-3-Hydroxytetradecanoyl-[acyl-carrier protein]  (cytosol)
   Genes: Soil750|Soil750.peg.1150

194. MNXR94879_c
   (R)-3-Hydroxytetradecanoyl-[acyl-carrier protein] -> H2O + Trans-Tetradec-2-enoyl-[acyl-carrier protein]  (cytosol)
   Genes: Soil750|Soil750.peg.5133

195. MNXR97851_c
   H+ + NADH + Trans-Tetradec-2-enoyl-[acyl-carrier protein] -> NAD+ + Myristoyl-ACP (n-C14:0ACP)  (cytosol)
   Genes: Soil750|Soil750.peg.2692

196. MNXR95396_c
   H+ + Myristoyl-ACP (n-C14:0ACP) + Phosphate -> Tetradecanoyl-phosphate (n-C14:0) + Acyl carrier protein  (cytosol)
   Genes: Soil750|Soil750.peg.3867 or Soil750|Soil750.peg.3871

197. MNXR95870_c
   Tetradecanoyl-phosphate (n-C14:0) + Glycerol 3-phosphate -> H+ + 1-tetradecanoyl-sn-glycerol 3-phosphate + Phosphate  (cytosol)
   Genes: Soil750|Soil750.peg.5806 or Soil750|Soil750.peg.774

198. MNXR95559_c
   1-tetradecanoyl-sn-glycerol 3-phosphate + Myristoyl-ACP (n-C14:0ACP) -> 1,2-ditetradecanoyl-sn-glycerol 3-phosphate + Acyl carrier protein  (cytosol)

199. MNXR97155_c
   H+ + 1,2-ditetradecanoyl-sn-glycerol 3-phosphate + CTP -> Diphosphate + CDP-1,2-ditetradecanoylglycerol  (cytosol)
   Genes: Soil750|Soil750.peg.3954

200. MNXR102590_c
   CDP-1,2-ditetradecanoylglycerol + Glycerol 3-phosphate -> H+ + CMP + Phosphatidylglycerophosphate (ditetradecanoyl, n-C14:0)  (cytosol)
   Genes: Soil750|Soil750.peg.3981 or Soil750|Soil750.peg.5134

201. MNXR102348_c
   H2O + 1,2-ditetradecanoyl-sn-glycerol 3-phosphate -> 1,2-Diacyl-sn-glycerol (ditetradecanoyl, n-C14:0) + Phosphate  (cytosol)

202. MNXR97092_c
   1,2-Diacyl-sn-glycerol (ditetradecanoyl, n-C14:0) + ATP -> H+ + 1,2-ditetradecanoyl-sn-glycerol 3-phosphate + ADP  (cytosol)
   Genes: Soil750|Soil750.peg.4407 or Soil750|Soil750.peg.5623

203. MNXR95146_c
   Dodecanoate (n-C12:0) + ATP + Acyl carrier protein -> Diphosphate + AMP + Dodecanoyl-ACP (n-C12:0ACP)  (cytosol)
   Genes: Soil750|Soil750.peg.4766 or (Soil750|Soil750.peg.3871 and Soil750|Soil750.peg.4766)

204. MNXR95395_c
   H+ + Dodecanoyl-ACP (n-C12:0ACP) + Phosphate -> Dodecanoly-phosphate (n-C12:0) + Acyl carrier protein  (cytosol)
   Genes: Soil750|Soil750.peg.3867 or Soil750|Soil750.peg.3871

205. MNXR95869_c
   Dodecanoly-phosphate (n-C12:0) + Glycerol 3-phosphate -> H+ + 1-dodecanoyl-sn-glycerol 3-phosphate + Phosphate  (cytosol)
   Genes: Soil750|Soil750.peg.5806 or Soil750|Soil750.peg.774

206. MNXR95558_c
   1-dodecanoyl-sn-glycerol 3-phosphate + Dodecanoyl-ACP (n-C12:0ACP) -> 1,2-didodecanoyl-sn-glycerol 3-phosphate + Acyl carrier protein  (cytosol)

207. MNXR97154_c
   H+ + CTP + 1,2-didodecanoyl-sn-glycerol 3-phosphate -> Diphosphate + CDP-1,2-didodecanoylglycerol  (cytosol)
   Genes: Soil750|Soil750.peg.3954

208. MNXR102589_c
   CDP-1,2-didodecanoylglycerol + Glycerol 3-phosphate -> H+ + CMP + Phosphatidylglycerophosphate (didodecanoyl, n-C12:0)  (cytosol)
   Genes: Soil750|Soil750.peg.3981 or Soil750|Soil750.peg.5134

209. MNXR102347_c
   H2O + 1,2-didodecanoyl-sn-glycerol 3-phosphate -> 1,2-Diacyl-sn-glycerol (didodecanoyl, n-C12:0) + Phosphate  (cytosol)

210. MNXR97091_c
   ATP + 1,2-Diacyl-sn-glycerol (didodecanoyl, n-C12:0) -> H+ + ADP + 1,2-didodecanoyl-sn-glycerol 3-phosphate  (cytosol)
   Genes: Soil750|Soil750.peg.4407 or Soil750|Soil750.peg.5623

211. MNXR95147_c
   Decanoate (n-C10:0) + ATP + Acyl carrier protein -> Diphosphate + AMP + Decanoyl-ACP (n-C10:0ACP)  (cytosol)
   Genes: Soil750|Soil750.peg.4766 or (Soil750|Soil750.peg.3871 and Soil750|Soil750.peg.4766)

212. MNXR99388_c
   3 H+ + Malonyl-[acyl-carrier protein] + 2 NADPH + Decanoyl-ACP (n-C10:0ACP) -> CO2 + H2O + 2 NADP+ + Dodecanoyl-ACP (n-C12:0ACP) + Acyl carrier protein  (cytosol)
   Genes: Soil750|Soil750.peg.2692 or (Soil750|Soil750.peg.1004 and Soil750|Soil750.peg.2692)

213. MNXR99392_c
   3 H+ + Malonyl-[acyl-carrier protein] + 2 NADPH + Dodecanoyl-ACP (n-C12:0ACP) -> CO2 + H2O + 2 NADP+ + Myristoyl-ACP (n-C14:0ACP) + Acyl carrier protein  (cytosol)
   Genes: Soil750|Soil750.peg.2692 or (Soil750|Soil750.peg.1004 and Soil750|Soil750.peg.2692)

214. MNXR99398_c
   3 H+ + Malonyl-[acyl-carrier protein] + 2 NADPH + Myristoyl-ACP (n-C14:0ACP) -> CO2 + H2O + Palmitoyl-ACP (n-C16:0ACP) + 2 NADP+ + Acyl carrier protein  (cytosol)
   Genes: Soil750|Soil750.peg.2692 or (Soil750|Soil750.peg.1004 and Soil750|Soil750.peg.2692)

215. MNXR99404_c
   3 H+ + Malonyl-[acyl-carrier protein] + Palmitoyl-ACP (n-C16:0ACP) + 2 NADPH -> CO2 + H2O + Octadecanoyl-ACP (n-C18:0ACP) + 2 NADP+ + Acyl carrier protein  (cytosol)
   Genes: Soil750|Soil750.peg.2692 or (Soil750|Soil750.peg.1004 and Soil750|Soil750.peg.2692)

216. MNXR95148_c
   ATP + Octanoate (n-C8:0) + Acyl carrier protein -> Diphosphate + AMP + Octanoyl-ACP (n-C8:0ACP)  (cytosol)
   Genes: Soil750|Soil750.peg.4766 or (Soil750|Soil750.peg.3871 and Soil750|Soil750.peg.4766)

217. MNXR99125_c
   H2O + Octanoyl-ACP (n-C8:0ACP) -> H+ + Octanoate (n-C8:0) + Acyl carrier protein  (cytosol)

218. MNXR121825_c
   3 Acetoacetyl-ACP + ATP + Octanoate (n-C8:0) -> Diphosphate + AMP + 2 Octanoyl ACP  (cytosol)
   Genes: Soil750|Soil750.peg.4766

219. MNXR109251_c
   Malonyl-[acyl-carrier protein] + Octanoyl ACP -> CO2 + 3-Oxodecanoyl-[acyl-carrier protein] + Acyl carrier protein  (cytosol)
   Genes: Soil750|Soil750.peg.3868 or Soil750|Soil750.peg.4609 or (Soil750|Soil750.peg.5371 and Soil750|Soil750.peg.3044) or Soil750|Soil750.peg.2405 or Soil750|Soil750.peg.3872

220. MNXR138014_c
   H2O + Acyl carrier protein -> H+ + Apoprotein + Pantetheine 4'-phosphate  (cytosol)
   Genes: Soil750|Soil750.peg.4884

221. MNXR95403_c
   CoA + Apoprotein -> H+ + Adenosine 3',5'-bisphosphate + Acyl carrier protein  (cytosol)
   Genes: Soil750|Soil750.peg.6330 or Soil750|Soil750.peg.6761

222. MNXR96321_c
   H2O + Adenosine 3',5'-bisphosphate -> AMP + Phosphate  (cytosol)

223. MNXR101421_c
   Malonyl-CoA + Acyl carrier protein <-> CoA + Malonyl-[acyl-carrier protein]  (cytosol)
   Genes: Soil750|Soil750.peg.3871 or Soil750|Soil750.peg.4257 or (Soil750|Soil750.peg.3871 and Soil750|Soil750.peg.4257)

224. MNXR94956_c
   H+ + Malonyl-[acyl-carrier protein] + Cis-dec-3-enoyl-[acyl-carrier protein] (n-C10:1) -> CO2 + 3-oxo-cis-dodec-5-enoyl-[acyl-carrier protein] + Acyl carrier protein  (cytosol)
   Genes: Soil750|Soil750.peg.3868 or Soil750|Soil750.peg.3872

225. MNXR94943_c
   H+ + NADPH + 3-oxo-cis-dodec-5-enoyl-[acyl-carrier protein] -> NADP+ + (R)-3-hydroxy-cis-dodec-5-enoyl-[acyl-carrier protein]  (cytosol)
   Genes: Soil750|Soil750.peg.235 or Soil750|Soil750.peg.3974 or Soil750|Soil750.peg.965

226. MNXR94878_c
   (R)-3-hydroxy-cis-dodec-5-enoyl-[acyl-carrier protein] -> H2O + Trans-3-cis-5-dodecenoyl-[acyl-carrier protein]  (cytosol)
   Genes: Soil750|Soil750.peg.5133

227. MNXR97849_c
   H+ + NADH + Trans-3-cis-5-dodecenoyl-[acyl-carrier protein] -> Cis-dodec-5-enoyl-[acyl-carrier protein] (n-C12:1) + NAD+  (cytosol)
   Genes: Soil750|Soil750.peg.2692

228. MNXR94958_c
   H+ + Cis-dodec-5-enoyl-[acyl-carrier protein] (n-C12:1) + Malonyl-[acyl-carrier protein] -> CO2 + 3-oxo-cis-myristol-7-eoyl-[acyl-carrier protein] + Acyl carrier protein  (cytosol)
   Genes: Soil750|Soil750.peg.3868 or Soil750|Soil750.peg.3872

229. MNXR94945_c
   H+ + NADPH + 3-oxo-cis-myristol-7-eoyl-[acyl-carrier protein] -> NADP+ + (R)-3-hydroxy-cis-myristol-7-eoyl-[acyl-carrier protein]  (cytosol)
   Genes: Soil750|Soil750.peg.235 or Soil750|Soil750.peg.3974 or Soil750|Soil750.peg.965

230. MNXR94880_c
   (R)-3-hydroxy-cis-myristol-7-eoyl-[acyl-carrier protein] -> H2O + Trans-3-cis-7-myristoleoyl-[acyl-carrier protein]  (cytosol)
   Genes: Soil750|Soil750.peg.5133

231. MNXR97853_c
   H+ + NADH + Trans-3-cis-7-myristoleoyl-[acyl-carrier protein] -> Cis-tetradec-7-enoyl-[acyl-carrier protein] (n-C14:1) + NAD+  (cytosol)
   Genes: Soil750|Soil750.peg.2692

232. MNXR95397_c
   H+ + Cis-tetradec-7-enoyl-[acyl-carrier protein] (n-C14:1) + Phosphate -> Tetradecanoyl-phosphate (n-C14:1) + Acyl carrier protein  (cytosol)
   Genes: Soil750|Soil750.peg.3867 or Soil750|Soil750.peg.3871

233. MNXR95871_c
   Tetradecanoyl-phosphate (n-C14:1) + Glycerol 3-phosphate -> H+ + Phosphate + 1-tetradec-7-enoyl-sn-glycerol 3-phosphate  (cytosol)
   Genes: Soil750|Soil750.peg.5806 or Soil750|Soil750.peg.774

234. MNXR95560_c
   Cis-tetradec-7-enoyl-[acyl-carrier protein] (n-C14:1) + 1-tetradec-7-enoyl-sn-glycerol 3-phosphate -> 1,2-ditetradec-7-enoyl-sn-glycerol 3-phosphate + Acyl carrier protein  (cytosol)

235. MNXR102349_c
   H2O + 1,2-ditetradec-7-enoyl-sn-glycerol 3-phosphate -> 1,2-Diacyl-sn-glycerol (ditetradec-7-enoyl, n-C14:1) + Phosphate  (cytosol)

236. MNXR97093_c
   ATP + 1,2-Diacyl-sn-glycerol (ditetradec-7-enoyl, n-C14:1) -> H+ + ADP + 1,2-ditetradec-7-enoyl-sn-glycerol 3-phosphate  (cytosol)
   Genes: Soil750|Soil750.peg.5623

237. MNXR123649_c
   CoA + Myristoyl ACP <-> Tetradecanoyl-CoA (n-C14:0CoA) + Acyl carrier protein  (cytosol)
   Genes: Soil750|Soil750.peg.6786 or Soil750|Soil750.peg.3825 or Soil750|Soil750.peg.4257 or Soil750|Soil750.peg.3869

238. MNXR95300_c
   Tetradecanoyl-CoA (n-C14:0CoA) + FAD <-> FADH2 + Trans-Tetradec-2-enoyl-CoA  (cytosol)

239. MNXR96940_c
   Tetradecenoyl-CoA (n-C14:1CoA) <-> Trans-Tetradec-2-enoyl-CoA  (cytosol)
   Genes: Soil750|Soil750.peg.2665

240. MNXR95315_c
   H+ + NADH + Trans-Tetradec-2-enoyl-CoA -> Tetradecanoyl-CoA (n-C14:0CoA) + NAD+  (cytosol)
   Genes: Soil750|Soil750.peg.5681

241. MNXR99129_c
   H2O + Tetradecanoyl-CoA (n-C14:0CoA) -> H+ + CoA + Tetradecanoate (n-C14:0)  (cytosol)
   Genes: Soil750|Soil750.peg.2316

242. MNXR94758_c
   Tetradecanoate (n-C14:0) + ATP + 2-Acyl-sn-glycero-3-phosphoethanolamine (n-C14:0) -> Diphosphate + AMP + Phosphatidylethanolamine (ditetradecanoyl, n-C14:0)  (cytosol)
   Genes: Soil750|Soil750.peg.4766

243. MNXR94772_c
   Tetradecanoate (n-C14:0) + ATP + 2-Acyl-sn-glycero-3-phosphoglycerol (n-C14:0) -> Diphosphate + AMP + Phosphatidylglycerol (ditetradecanoyl, n-C14:0)  (cytosol)
   Genes: Soil750|Soil750.peg.4766

244. MNXR99145_c
   CoA + Tetradecanoate (n-C14:0) + ATP -> Diphosphate + AMP + Tetradecanoyl-CoA (n-C14:0CoA)  (cytosol)
   Genes: Soil750|Soil750.peg.2338

245. MNXR126823_c
   Tetradecanoyl-CoA (n-C14:0CoA) + Glycerol 3-phosphate -> CoA + 1-tetradecanoyl-sn-glycerol 3-phosphate  (cytosol)
   Genes: Soil750|Soil750.peg.774 or (Soil750|Soil750.peg.5806 and Soil750|Soil750.peg.3867)

246. MNXR120588_c
   H+ + 1-tetradecanoyl-sn-glycerol 3-phosphate + Myristoyl ACP -> 1,2-ditetradecanoyl-sn-glycerol 3-phosphate + Acyl carrier protein  (cytosol)
   Genes: Soil750|Soil750.peg.781

247. MNXR114020_c
   H+ + CoA + hexadecanoyl acp <-> Palmitoyl-CoA (n-C16:0CoA) + Acyl carrier protein  (cytosol)
   Genes: Soil750|Soil750.peg.4257 or Soil750|Soil750.peg.6786 or Soil750|Soil750.peg.3825 or Soil750|Soil750.peg.3869

248. MNXR95301_c
   FAD + Palmitoyl-CoA (n-C16:0CoA) <-> FADH2 + Trans-Hexadec-2-enoyl-CoA  (cytosol)

249. MNXR96941_c
   Hexadecenoyl-CoA (n-C16:1CoA) <-> Trans-Hexadec-2-enoyl-CoA  (cytosol)
   Genes: Soil750|Soil750.peg.2665

250. MNXR95316_c
   H+ + NADH + Trans-Hexadec-2-enoyl-CoA -> NAD+ + Palmitoyl-CoA (n-C16:0CoA)  (cytosol)
   Genes: Soil750|Soil750.peg.5681

251. MNXR99131_c
   H2O + Palmitoyl-CoA (n-C16:0CoA) -> H+ + Hexadecanoate (n-C16:0) + CoA  (cytosol)
   Genes: Soil750|Soil750.peg.2316

252. MNXR101144_c
   H2O + 1-hexadecanoyl-sn-glycerol 3-phosphate <-> 2 H+ + Hexadecanoate (n-C16:0) + Glycerol 3-phosphate  (cytosol)
   Genes: Soil750|Soil750.peg.2325

253. MNXR99854_c
   Glycerol 3-phosphate + Dodecanoyl-ACP (n-C12:0ACP) -> 1-dodecanoyl-sn-glycerol 3-phosphate + Acyl carrier protein  (cytosol)
   Genes: Soil750|Soil750.peg.3867 or Soil750|Soil750.peg.3871

254. MNXR135724_c
   H+ + 1-dodecanoyl-sn-glycerol 3-phosphate + Dodecanoyl ACP -> 1,2-didodecanoyl-sn-glycerol 3-phosphate + Acyl carrier protein  (cytosol)
   Genes: Soil750|Soil750.peg.781

255. MNXR119782_c
   Stearoyl acyl carrier protein + Glycerol 3-phosphate <-> 1-octadecanoyl-sn-glycerol 3-phosphate + Acyl carrier protein  (cytosol)
   Genes: Soil750|Soil750.peg.774

256. MNXR110413_c
   Acetyl-CoA + 7 Malonyl-CoA + Acyl carrier protein <-> 7 CoA + 7 CO2 + 3,5,7,9,11,13,15-Heptaoxo-hexadecanoyl-[acp]  (cytosol)
   Genes: Soil750|Soil750.peg.3872 or Soil750|Soil750.peg.2405

257. MNXR112693_c
   8 Malonyl-CoA + Acyl carrier protein <-> 8 CoA + 8 CO2 + 3,5,7,9,11,13,15-Heptaoxo-hexadecanoyl-[acp]  (cytosol)
   Genes: Soil750|Soil750.peg.3872 or Soil750|Soil750.peg.2405

258. R12240_c
   Phosphate + 2 an acyl-[acyl-carrier protein] <-> Acyl-Phosphates + Acyl carrier protein  (cytosol)
   Genes: Soil750|Soil750.peg.3867

259. MNXR122884_c
   Phosphate + 2 an acyl-[acyl-carrier protein] <-> 3 Acetoacetyl-ACP + Acyl-Phosphates  (cytosol)
   Genes: Soil750|Soil750.peg.3867

260. MNXR96373_c
   11 H+ + Acetoacetyl-ACP + 3 Malonyl-[acyl-carrier protein] + 8 NADPH -> 3 CO2 + 4 H2O + 8 NADP+ + 3 Acyl carrier protein + Decanoyl-ACP (n-C10:0ACP)  (cytosol)
   Genes: Soil750|Soil750.peg.2692 or (Soil750|Soil750.peg.1004 and Soil750|Soil750.peg.2692)

261. MNXR96378_c
   14 H+ + Acetoacetyl-ACP + 4 Malonyl-[acyl-carrier protein] + 10 NADPH -> 4 CO2 + 5 H2O + 10 NADP+ + Dodecanoyl-ACP (n-C12:0ACP) + 4 Acyl carrier protein  (cytosol)
   Genes: Soil750|Soil750.peg.235 or (Soil750|Soil750.peg.235 and Soil750|Soil750.peg.2405)

262. MNXR99417_c
   2 H+ + Malonyl-[acyl-carrier protein] + NADPH + Dodecanoyl-ACP (n-C12:0ACP) -> CO2 + Cis-tetradec-7-enoyl-[acyl-carrier protein] (n-C14:1) + H2O + NADP+ + Acyl carrier protein  (cytosol)
   Genes: Soil750|Soil750.peg.2692 or (Soil750|Soil750.peg.1004 and Soil750|Soil750.peg.2692)

263. MNXR100914_c
   2 H+ + Malonyl-[acyl-carrier protein] + NADPH + Dodecanoyl-ACP (n-C12:0ACP) -> CO2 + NADP+ + (R)-3-Hydroxytetradecanoyl-[acyl-carrier protein] + Acyl carrier protein  (cytosol)
   Genes: Soil750|Soil750.peg.235 or (Soil750|Soil750.peg.235 and Soil750|Soil750.peg.2405) or (Soil750|Soil750.peg.3868 and Soil750|Soil750.peg.3872) or (Soil750|Soil750.peg.1004 and Soil750|Soil750.peg.3868 and Soil750|Soil750.peg.3872) or (Soil750|Soil750.peg.235 and Soil750|Soil750.peg.3868 and Soil750|Soil750.peg.3872)

264. MNXR96380_c
   17 H+ + Acetoacetyl-ACP + 5 Malonyl-[acyl-carrier protein] + 12 NADPH -> 5 CO2 + 6 H2O + 12 NADP+ + Myristoyl-ACP (n-C14:0ACP) + 5 Acyl carrier protein  (cytosol)
   Genes: Soil750|Soil750.peg.235 or (Soil750|Soil750.peg.235 and Soil750|Soil750.peg.2405)

265. MNXR99418_c
   2 H+ + Malonyl-[acyl-carrier protein] + NADPH + Myristoyl-ACP (n-C14:0ACP) -> CO2 + H2O + NADP+ + Cis-hexadec-9-enoyl-[acyl-carrier protein] (n-C16:1) + Acyl carrier protein  (cytosol)
   Genes: Soil750|Soil750.peg.2692 or (Soil750|Soil750.peg.1004 and Soil750|Soil750.peg.2692)

266. MNXR99859_c
   Glycerol 3-phosphate + Cis-hexadec-9-enoyl-[acyl-carrier protein] (n-C16:1) -> 1-hexadec-9-enoyl-sn-glycerol 3-phosphate + Acyl carrier protein  (cytosol)
   Genes: Soil750|Soil750.peg.3867 or Soil750|Soil750.peg.3871 or Soil750|Soil750.peg.774

267. MNXR99855_c
   Glycerol 3-phosphate + Myristoyl-ACP (n-C14:0ACP) -> 1-tetradecanoyl-sn-glycerol 3-phosphate + Acyl carrier protein  (cytosol)
   Genes: Soil750|Soil750.peg.3867 or Soil750|Soil750.peg.3871

268. MNXR120587_c
   H+ + Tetradecanoyl-CoA (n-C14:0CoA) + 1-tetradecanoyl-sn-glycerol 3-phosphate -> CoA + 1,2-ditetradecanoyl-sn-glycerol 3-phosphate  (cytosol)
   Genes: Soil750|Soil750.peg.781

269. MNXR135843_c
   H2O + 1-tetradecanoyl-sn-glycerol 3-phosphate <-> H+ + Myristic acid + Glycerol 3-phosphate  (cytosol)
   Genes: Soil750|Soil750.peg.2325

270. MNXR126663_c
   CoA + ATP + Myristic acid -> H+ + Diphosphate + AMP + Tetradecanoyl-CoA (n-C14:0CoA)  (cytosol)
   Genes: Soil750|Soil750.peg.3264 or Soil750|Soil750.peg.2338

271. MNXR99857_c
   Palmitoyl-ACP (n-C16:0ACP) + Glycerol 3-phosphate -> 1-hexadecanoyl-sn-glycerol 3-phosphate + Acyl carrier protein  (cytosol)
   Genes: Soil750|Soil750.peg.3867 or Soil750|Soil750.peg.3871 or Soil750|Soil750.peg.774

272. MNXR136208_c
   Palmitoyl-CoA (n-C16:0CoA) + 1-hexadecanoyl-sn-glycerol 3-phosphate -> CoA + 1,2-dihexadecanoyl-sn-glycerol 3-phosphate  (cytosol)
   Genes: Soil750|Soil750.peg.781

273. MNXR99879_c
   Menaquinone 7 + Glycerol 3-phosphate -> Menaquinol 7 + Dihydroxyacetone phosphate  (cytosol)
   Genes: Soil750|Soil750.peg.2932

274. MNXR95764_c
   H2O + Dihydroxyacetone phosphate -> Dihydroxyacetone + Phosphate  (cytosol)
   Genes: Soil750|Soil750.peg.4442

275. MNXR97361_c
   ATP + Dihydroxyacetone -> H+ + ADP + Dihydroxyacetone phosphate  (cytosol)
   Genes: Soil750|Soil750.peg.4998

276. MNXR99459_c
   D-Fructose 1,6-bisphosphate <-> Glyceraldehyde 3-phosphate + Dihydroxyacetone phosphate  (cytosol)
   Genes: Soil750|Soil750.peg.1391

277. MNXR97220_c
   2-Dehydro-3-deoxy-D-galactonate 6-phosphate <-> Pyruvate + Glyceraldehyde 3-phosphate  (cytosol)

278. MNXR95271_c
   H+ + 2 Pyruvate -> (S)-2-Acetolactate + CO2  (cytosol)
   Genes: Soil750|Soil750.peg.171 or Soil750|Soil750.peg.419 or Soil750|Soil750.peg.420 or (Soil750|Soil750.peg.419 and Soil750|Soil750.peg.420)

279. MNXR97523_c_2
   H+ + (S)-2-Acetolactate + NADPH -> (R)-2,3-Dihydroxy-3-methylbutanoate + NADP+  (cytosol)
   Genes: Soil750|Soil750.peg.421

280. MNXR97358_c
   (R)-2,3-Dihydroxy-3-methylbutanoate -> H2O + 3-Methyl-2-oxobutanoate  (cytosol)
   Genes: Soil750|Soil750.peg.532 or Soil750|Soil750.peg.5934

281. MNXR100879_c
   H2O + Acetyl-CoA + 3-Methyl-2-oxobutanoate -> H+ + CoA + 3-Carboxy-3-hydroxy-4-methylpentanoate  (cytosol)
   Genes: Soil750|Soil750.peg.141 or Soil750|Soil750.peg.1462 or Soil750|Soil750.peg.422

282. MNXR100826_c
   2-Isopropylmaleate + H2O <-> 3-Carboxy-3-hydroxy-4-methylpentanoate  (cytosol)
   Genes: Soil750|Soil750.peg.668 or Soil750|Soil750.peg.669 or (Soil750|Soil750.peg.668 and Soil750|Soil750.peg.669)

283. MNXR113536_c
   3-Carboxy-3-hydroxy-4-methylpentanoate -> 3-Carboxy-2-hydroxy-4-methylpentanoate  (cytosol)
   Genes: Soil750|Soil750.peg.669

284. MNXR100878_c
   NAD+ + 3-Carboxy-2-hydroxy-4-methylpentanoate -> H+ + NADH + 3-Carboxy-4-methyl-2-oxopentanoate  (cytosol)
   Genes: Soil750|Soil750.peg.432

285. MNXR102180_c
   H+ + 3-Carboxy-4-methyl-2-oxopentanoate -> CO2 + 4-Methyl-2-oxopentanoate  (cytosol)
   Genes: none (spontaneous)

286. MNXR96229_c
   L-Leucine + 2-Oxoglutarate <-> 4-Methyl-2-oxopentanoate + L-Glutamate  (cytosol)
   Genes: Soil750|Soil750.peg.4863

287. MNXR102172_c
   CoA + 4-Methyl-2-oxopentanoate + NAD+ -> NADH + CO2 + Isovaleryl-CoA  (cytosol)
   Genes: Soil750|Soil750.peg.842 and Soil750|Soil750.peg.843 and Soil750|Soil750.peg.844 and Soil750|Soil750.peg.845

288. MNXR105214_c
   CoA + Ferredoxin (oxidized form 4:2) + 4-Methyl-2-oxopentanoate <-> H+ + CO2 + Ferredoxin (reduced form 4:2) + Isovaleryl-CoA  (cytosol)

289. MNXR96348_c
   Butanal + Ferredoxin (oxidized form 4:2) + H2O <-> 3 H+ + Ferredoxin (reduced form 4:2) + Butyrate (n-C4:0)  (cytosol)

290. MNXR100292_c
   2 H+ + Ferredoxin (reduced form 4:2) + 2-Oxoglutarate + L-Glutamine -> Ferredoxin (oxidized form 4:2) + 2 L-Glutamate  (cytosol)
   Genes: Soil750|Soil750.peg.6365

291. MNXR138532_c
   CoA + Ferredoxin (oxidized form 4:2) + Phenylpyruvate <-> H+ + CO2 + Ferredoxin (reduced form 4:2) + Phenylacetyl-CoA  (cytosol)

292. MNXR101754_c
   H+ + 2 NADH + Ferredoxin (oxidized form 4:2) + 5,10-Methylenetetrahydrofolate <-> Ferredoxin (reduced form 4:2) + 5-Methyltetrahydrofolate + 2 NAD+  (cytosol)
   Genes: Soil750|Soil750.peg.2545

293. MNXR101862_c
   Ferredoxin (reduced form 4:2) + FADH2 + 2 NAD+ <-> 2 NADH + Ferredoxin (oxidized form 4:2) + FAD  (cytosol)
   Genes: Soil750|Soil750.peg.2332 or (Soil750|Soil750.peg.920 and Soil750|Soil750.peg.921)

294. MNXR103060_c
   CoA + Ferredoxin (oxidized form 4:2) + Pyruvate <-> H+ + CO2 + Ferredoxin (reduced form 4:2) + Acetyl-CoA  (cytosol)
   Genes: Soil750|Soil750.peg.4000

295. MNXR138054_c
   H2O + Acetyl-CoA + 2,3,4,5-Tetrahydrodipicolinate -> CoA + N Acetyl L 2 amino 6 oxopimelate  (cytosol)
   Genes: Soil750|Soil750.peg.5517

296. MNXR95903_c
   N Acetyl L 2 amino 6 oxopimelate + L-Glutamate -> N6 Acetyl LL 2 6 diaminopimelate + 2-Oxoglutarate  (cytosol)
   Genes: Soil750|Soil750.peg.5519

297. MNXR95477_c
   N6 Acetyl LL 2 6 diaminopimelate + H2O <-> Acetate + LL-2,6-Diaminoheptanedioate  (cytosol)
   Genes: Soil750|Soil750.peg.5518

298. MNXR95269_c
   Acetate + ATP <-> Acetyl phosphate + ADP  (cytosol)
   Genes: Soil750|Soil750.peg.6207 or Soil750|Soil750.peg.705

299. MNXR103319_c
   Acetyl-CoA + Phosphate <-> CoA + Acetyl phosphate  (cytosol)

300. MNXR95413_c
   CoA + Acetate + ATP -> Diphosphate + AMP + Acetyl-CoA  (cytosol)
   Genes: Soil750|Soil750.peg.5433

301. MNXR96217_c
   Butyrate (n-C4:0) + Acetyl-CoA -> Butanoyl-CoA + Acetate  (cytosol)
   Genes: Soil750|Soil750.peg.2656 or Soil750|Soil750.peg.2657

302. MNXR100777_c
   Butanoyl-CoA <-> Isobutyryl-CoA  (cytosol)
   Genes: Soil750|Soil750.peg.2661

303. MNXR95362_c
   O2 + 2 Isobutyryl-CoA -> 2 H2O + 2 2-Methylprop-2-enoyl-CoA  (cytosol)
   Genes: Soil750|Soil750.peg.2337 or Soil750|Soil750.peg.5681

304. MNXR138263_c
   H2O + 2-Methylprop-2-enoyl-CoA -> (S)-3-Hydroxyisobutyryl-CoA  (cytosol)

305. MNXR137943_c
   H2O + (S)-3-Hydroxyisobutyryl-CoA -> H+ + CoA + 3-Hydroxy-2-methylpropanoate  (cytosol)

306. MNXR100553_c
   3-Hydroxy-2-methylpropanoate + NAD+ -> H+ + NADH + S Methylmalonate semialdehyde  (cytosol)
   Genes: Soil750|Soil750.peg.2335

307. MNXR101667_c
   CoA + S Methylmalonate semialdehyde + NAD+ -> NADH + CO2 + Propanoyl-CoA  (cytosol)
   Genes: Soil750|Soil750.peg.1392

308. MNXR138584_c
   H2O + Oxaloacetate + Propanoyl-CoA -> H+ + CoA + 2-Methylcitrate  (cytosol)
   Genes: Soil750|Soil750.peg.4038

309. MNXR138012_c
   2-Methylcitrate <-> Methylisocitrate  (cytosol)
   Genes: Soil750|Soil750.peg.4039

310. MNXR138582_c
   Methylisocitrate <-> Pyruvate + Succinate  (cytosol)
   Genes: Soil750|Soil750.peg.4040

311. MNXR95696_c
   D-Alanine + 2-Oxoglutarate <-> Pyruvate + D-Glutamate  (cytosol)
   Genes: Soil750|Soil750.peg.1332

312. MNXR96734_c
   H2O + Acetyl-CoA + Pyruvate -> H+ + CoA + Citramalate  (cytosol)
   Genes: Soil750|Soil750.peg.1462

313. MNXR96729_c
   Citramalate <-> H2O + Citraconate  (cytosol)

314. MNXR96730_c
   H2O + Citraconate -> D-erythro-3-Methylmalate  (cytosol)
   Genes: Soil750|Soil750.peg.668 or Soil750|Soil750.peg.669

315. MNXR94921_c
   D-erythro-3-Methylmalate + NAD+ -> H+ + NADH + 2-methyl-3-oxosuccinate  (cytosol)
   Genes: Soil750|Soil750.peg.432

316. MNXR101704_c
   H+ + 2-methyl-3-oxosuccinate -> CO2 + 2-Oxobutanoate  (cytosol)
   Genes: none (spontaneous)

317. MNXR102135_c
   CoA + 2-Oxobutanoate -> Formate + Propanoyl-CoA  (cytosol)
   Genes: Soil750|Soil750.peg.6188 or (Soil750|Soil750.peg.6187 and Soil750|Soil750.peg.6188)

318. MNXR99475_c
   Formate + NAD+ -> NADH + CO2  (cytosol)
   Genes: Soil750|Soil750.peg.2881 or Soil750|Soil750.peg.2882 or (Soil750|Soil750.peg.2881 and Soil750|Soil750.peg.519)

319. MNXR99616_c
   Oxalate + Formyl-CoA <-> Formate + Oxalyl-CoA  (cytosol)
   Genes: Soil750|Soil750.peg.1363

320. MNXR100042_c
   ATP + Formate + N1-(5-Phospho-D-ribosyl)glycinamide -> H+ + N2-Formyl-N1-(5-phospho-D-ribosyl)glycinamide + ADP + Phosphate  (cytosol)
   Genes: Soil750|Soil750.peg.2315

321. MNXR99623_c
   10-Formyltetrahydrofolate + N1-(5-Phospho-D-ribosyl)glycinamide <-> H+ + N2-Formyl-N1-(5-phospho-D-ribosyl)glycinamide + 5,6,7,8-Tetrahydrofolate  (cytosol)
   Genes: Soil750|Soil750.peg.5594

322. MNXR138721_c
   H2O + ATP + L-Glutamine + N2-Formyl-N1-(5-phospho-D-ribosyl)glycinamide -> 2 H+ + 2-(Formamido)-N1-(5-phospho-D-ribosyl)acetamidine + ADP + L-Glutamate + Phosphate  (cytosol)
   Genes: Soil750|Soil750.peg.5589 and Soil750|Soil750.peg.5590 and Soil750|Soil750.peg.5591

323. MNXR138720_c
   ATP + 2-(Formamido)-N1-(5-phospho-D-ribosyl)acetamidine -> 2 H+ + 5-amino-1-(5-phospho-D-ribosyl)imidazole + ADP + Phosphate  (cytosol)
   Genes: Soil750|Soil750.peg.5593

324. MNXR95633_c
   5-amino-1-(5-phospho-D-ribosyl)imidazole + H2O -> Glycolaldehyde + 0.5 O2 + 4-Amino-5-hydroxymethyl-2-methylpyrimidine + Phosphate  (cytosol)
   Genes: Soil750|Soil750.peg.3784

325. MNXR125603_c
   Dihydroneopterin <-> Glycolaldehyde + 6-hydroxymethyl dihydropterin  (cytosol)
   Genes: Soil750|Soil750.peg.7122

326. MNXR100060_c
   H2O + Glycolaldehyde + NAD+ -> 2 H+ + NADH + Glycolate  (cytosol)
   Genes: Soil750|Soil750.peg.1192

327. MNXR100338_c
   Glycolate + O2 -> Hydrogen peroxide + Glyoxylate  (cytosol)
   Genes: Soil750|Soil750.peg.7128 or Soil750|Soil750.peg.7129 or (Soil750|Soil750.peg.3713 and Soil750|Soil750.peg.7128)

328. MNXR100331_c
   H+ + NADH + Glyoxylate -> Glycolate + NAD+  (cytosol)
   Genes: Soil750|Soil750.peg.1417 or Soil750|Soil750.peg.2707 or Soil750|Soil750.peg.369 or Soil750|Soil750.peg.6220

329. MNXR100339_c
   Glycolate + Ubiquinone-8 -> Ubiquinol-8 + Glyoxylate  (cytosol)
   Genes: Soil750|Soil750.peg.7128

330. MNXR100332_c
   H+ + NADPH + Glyoxylate -> Glycolate + NADP+  (cytosol)
   Genes: Soil750|Soil750.peg.1417 or Soil750|Soil750.peg.2707 or Soil750|Soil750.peg.6220

331. MNXR100340_c
   Glycolate + Menaquinone 8 -> Menaquinol 8 + Glyoxylate  (cytosol)
   Genes: Soil750|Soil750.peg.7128

332. MNXR99637_c
   Menaquinol 8 + Fumarate -> Succinate + Menaquinone 8  (cytosol)
   Genes: Soil750|Soil750.peg.3370

333. MNXR138153_c
   Benzylsuccinate + Succinyl-CoA <-> Succinate + Benzylsuccinyl-CoA  (cytosol)

334. MNXR138828_c
   O-Succinyl-L-homoserine + Hydrogen sulfide <-> Succinate + L-Homocysteine  (cytosol)
   Genes: Soil750|Soil750.peg.625

335. MNXR138197_c
   L-Serine + L-Homocysteine -> H2O + L-Cystathionine  (cytosol)
   Genes: Soil750|Soil750.peg.6373

336. MNXR97012_c
   H2O + L-Cystathionine -> Ammonium + 2-Oxobutanoate + L-Cysteine  (cytosol)
   Genes: Soil750|Soil750.peg.625 or Soil750|Soil750.peg.6541

337. MNXR134462_c
   2-Oxobutanoate + 2 Hydroxyethyl ThPP <-> 2 Aceto 2 hydroxybutanoate + Thiamine diphosphate  (cytosol)
   Genes: (Soil750|Soil750.peg.420 and Soil750|Soil750.peg.171) or Soil750|Soil750.peg.419

338. MNXR134507_c
   2 Aceto 2 hydroxybutanoate <-> R 3 Hydroxy 3 methyl 2 oxopentanoate  (cytosol)
   Genes: Soil750|Soil750.peg.421

339. MNXR134506_c
   2 3 Dihydroxy 3 methylvalerate + NADP+ <-> H+ + R 3 Hydroxy 3 methyl 2 oxopentanoate + NADPH  (cytosol)
   Genes: Soil750|Soil750.peg.421

340. MNXR100903_c
   (S)-2-Aceto-2-hydroxybutanoate <-> R 3 Hydroxy 3 methyl 2 oxopentanoate  (cytosol)
   Genes: Soil750|Soil750.peg.421

341. MNXR100905_c
   (R)-2,3-Dihydroxy-3-methylpentanoate + NADP+ <-> H+ + R 3 Hydroxy 3 methyl 2 oxopentanoate + NADPH  (cytosol)
   Genes: Soil750|Soil750.peg.421

342. MNXR104756_c
   H2O + Thiamine diphosphate -> H+ + Thiamin monophosphate + Phosphate  (cytosol)
   Genes: Soil750|Soil750.peg.6789

343. MNXR104907_c
   ATP + Thiamin monophosphate -> Thiamine diphosphate + ADP  (cytosol)

344. MNXR138860_c
   2 H2O + Thiamine diphosphate -> H+ + Thiamin + 2 Phosphate  (cytosol)

345. MNXR138876_c
   Thiamin + H2O -> H+ + 4-Amino-5-hydroxymethyl-2-methylpyrimidine + 4-Methyl-5-(2-hydroxyethyl)-thiazole  (cytosol)
   Genes: Soil750|Soil750.peg.7217

346. MNXR100664_c
   ATP + 4-Amino-5-hydroxymethyl-2-methylpyrimidine -> H+ + ADP + 4-Amino-2-methyl-5-phosphomethylpyrimidine  (cytosol)
   Genes: Soil750|Soil750.peg.24

347. MNXR103045_c
   ATP + 4-Amino-2-methyl-5-phosphomethylpyrimidine -> 2-Methyl-4-amino-5-hydroxymethylpyrimidine diphosphate + ADP  (cytosol)
   Genes: Soil750|Soil750.peg.24

348. MNXR94806_c
   2-Methyl-4-amino-5-hydroxymethylpyrimidine diphosphate + H2O -> H+ + 4-Amino-2-methyl-5-phosphomethylpyrimidine + Phosphate  (cytosol)
   Genes: Soil750|Soil750.peg.4554 or Soil750|Soil750.peg.6789 or Soil750|Soil750.peg.7190

349. MNXR104908_c
   H+ + 2-Methyl-4-amino-5-hydroxymethylpyrimidine diphosphate + 4-Methyl-5-(2-phosphoethyl)-thiazole -> Diphosphate + Thiamin monophosphate  (cytosol)
   Genes: Soil750|Soil750.peg.20 or Soil750|Soil750.peg.25

350. MNXR104823_c
   H2O + Thiamin monophosphate -> thiamine + Phosphate  (cytosol)
   Genes: Soil750|Soil750.peg.4442 or Soil750|Soil750.peg.4419 or Soil750|Soil750.peg.5389

351. MNXR104901_c
   H2O + thiamine -> H+ + 4-Amino-5-hydroxymethyl-2-methylpyrimidine + 4-Methyl-5-(2-hydroxyethyl)-thiazole  (cytosol)
   Genes: Soil750|Soil750.peg.7217

352. MNXR136143_c
   H2O + AIR <-> H+ + Glycolaldehyde + 0.5 O2 + 4-Amino-5-hydroxymethyl-2-methylpyrimidine + Phosphate  (cytosol)
   Genes: Soil750|Soil750.peg.3784

353. MNXR107167_c
   ethylene glycol + NAD+ <-> H+ + NADH + Glycolaldehyde  (cytosol)
   Genes: Soil750|Soil750.peg.4275

354. MNXR107168_c
   2-dehydro-3-deoxy-D-arabinonate <-> Pyruvate + Glycolaldehyde  (cytosol)
   Genes: Soil750|Soil750.peg.6693 or Soil750|Soil750.peg.3966

355. MNXR97394_c
   Pyruvate + L-Aspartate 4-semialdehyde -> H+ + 2 H2O + 2,3-Dihydrodipicolinate  (cytosol)
   Genes: Soil750|Soil750.peg.3521 or Soil750|Soil750.peg.3966 or Soil750|Soil750.peg.5506

356. MNXR138232_c
   H+ + NADPH + 2,3-Dihydrodipicolinate -> NADP+ + 2,3,4,5-Tetrahydrodipicolinate  (cytosol)
   Genes: Soil750|Soil750.peg.724

357. MNXR138858_c
   H2O + Succinyl-CoA + 2,3,4,5-Tetrahydrodipicolinate -> CoA + N-Succinyl-2-L-amino-6-oxoheptanedioate  (cytosol)

358. MNXR104301_c_2
   N-Succinyl-2-L-amino-6-oxoheptanedioate + L-Glutamate -> N-Succinyl-LL-2,6-diaminoheptanedioate + 2-Oxoglutarate  (cytosol)
   Genes: Soil750|Soil750.peg.5090

359. MNXR104300_c
   N-Succinyl-LL-2,6-diaminoheptanedioate + H2O -> Succinate + LL-2,6-Diaminoheptanedioate  (cytosol)
   Genes: Soil750|Soil750.peg.2658 or Soil750|Soil750.peg.6535 or Soil750|Soil750.peg.841

360. MNXR104615_c
   4-Hydroxybenzoate + Succinyl-CoA <-> Succinate + 4 hydroxybenoyl CoA  (cytosol)

361. MNXR104635_c
   CoA + Succinate + ATP <-> ADP + Phosphate + Succinyl-CoA  (cytosol)
   Genes: Soil750|Soil750.peg.3893 or (Soil750|Soil750.peg.3892 and Soil750|Soil750.peg.3893)

362. MNXR96115_c
   L-Arginine + Succinyl-CoA -> H+ + CoA + N2-Succinyl-L-arginine  (cytosol)

363. MNXR104239_c
   2 H+ + N2-Succinyl-L-arginine + 2 H2O -> N2-Succinyl-L-ornithine + CO2 + 2 Ammonium  (cytosol)
   Genes: Soil750|Soil750.peg.5090

364. MNXR104477_c
   N2-Succinyl-L-ornithine + 2-Oxoglutarate -> N2-Succinyl-L-glutamate 5-semialdehyde + L-Glutamate  (cytosol)
   Genes: Soil750|Soil750.peg.1916 or Soil750|Soil750.peg.5090

365. MNXR104368_c
   N2-Succinyl-L-glutamate 5-semialdehyde + H2O + NAD+ -> 2 H+ + NADH + N2-Succinyl-L-glutamate  (cytosol)

366. MNXR104362_c
   N2-Succinyl-L-glutamate + H2O -> Succinate + L-Glutamate  (cytosol)

367. MNXR99641_c
   Ubiquinone-8 + Succinate <-> Ubiquinol-8 + Fumarate  (cytosol)
   Genes: Soil750|Soil750.peg.3370 or Soil750|Soil750.peg.3372 or (Soil750|Soil750.peg.6062 and Soil750|Soil750.peg.6061) or Soil750|Soil750.peg.6062 or Soil750|Soil750.peg.3372 or (Soil750|Soil750.peg.3370 and Soil750|Soil750.peg.6063)

368. MNXR95493_c
   N6-(1,2-Dicarboxyethyl)-AMP <-> AMP + Fumarate  (cytosol)
   Genes: Soil750|Soil750.peg.5587

369. MNXR108966_c
   (S)-2-[5-Amino-1-(5-phospho-D-ribosyl)imidazole-4-carboxamido]succinate <-> 5-Amino-1-(5-Phospho-D-ribosyl)imidazole-4-carboxamide + Fumarate  (cytosol)
   Genes: Soil750|Soil750.peg.5587

370. MNXR95639_c
   10-Formyltetrahydrofolate + 5-Amino-1-(5-Phospho-D-ribosyl)imidazole-4-carboxamide <-> 5-Formamido-1-(5-phospho-D-ribosyl)imidazole-4-carboxamide + 5,6,7,8-Tetrahydrofolate  (cytosol)
   Genes: Soil750|Soil750.peg.5595

371. MNXR100783_c
   5-Formamido-1-(5-phospho-D-ribosyl)imidazole-4-carboxamide -> IMP + H2O  (cytosol)
   Genes: Soil750|Soil750.peg.5595

372. MNXR95495_c
   IMP + L-Aspartate + GTP -> 2 H+ + GDP + N6-(1,2-Dicarboxyethyl)-AMP + Phosphate  (cytosol)
   Genes: Soil750|Soil750.peg.2529 or Soil750|Soil750.peg.3123

373. MNXR99766_c
   H+ + IMP + Chorismate + Phosphoenolpyruvate -> CO2 + Pyruvate + Futalosine + 2 Phosphate  (cytosol)
   Genes: Soil750|Soil750.peg.756

374. MNXR97831_c
   H+ + Pyruvate + Glyceraldehyde 3-phosphate -> CO2 + 1-deoxy-D-xylulose 5-phosphate  (cytosol)
   Genes: Soil750|Soil750.peg.862

375. MNXR97830_c
   H+ + NADPH + 1-deoxy-D-xylulose 5-phosphate -> 2-C-methyl-D-erythritol 4-phosphate + NADP+  (cytosol)
   Genes: Soil750|Soil750.peg.3944

376. MNXR96807_c
   H+ + 2-C-methyl-D-erythritol 4-phosphate + CTP -> Diphosphate + 4-(cytidine 5'-diphospho)-2-C-methyl-D-erythritol  (cytosol)
   Genes: Soil750|Soil750.peg.6648